A KEGG organism pathway
Organism: Photobacterium ganghwense (Prokaryotes > Bacteria > other Gammaproteobacteria > Photobacterium)
The steps and any description are KEGG's general ones. This genome's genes are matched to them by orthology.
Only part of this genome's gene assignments is listed here. (part 9 of 9)

Further reactions
- Ethanol <=> Acetaldehyde. Ethanol + NADP+ <=> Acetaldehyde + NADPH + H+ (R00746, EC 1.1.1.2). Catalysed by alcohol dehydrogenase (NADP+): FH974_21655.
- Ethanol <=> Acetaldehyde. Ethanol + NAD+ <=> Acetaldehyde + NADH + H+ (R00754, EC 1.1.1.1). Catalysed by S-(hydroxymethyl)glutathione dehydrogenase / alcohol dehydrogenase: FH974_12250; acetaldehyde dehydrogenase / alcohol dehydrogenase: adhE; alcohol dehydrogenase: yiaY.
- D-Ribose <=> D-Ribose 5-phosphate. ATP + D-Ribose <=> ADP + D-Ribose 5-phosphate (R01051, EC 2.7.1.15). Catalysed by ribokinase: rbsK (FH974_17305).
- ADP-ribose <=> D-Ribose 5-phosphate. ADP-ribose + H2O <=> AMP + D-Ribose 5-phosphate (R01054, EC 3.6.1.13, 3.6.1.-). Catalysed by ADP-ribose diphosphatase: nudF (FH974_13665), FH974_21010; ADP compounds hydrolase: nudE (FH974_15205).
- Butanal <=> Butanoyl-CoA. Butanal + CoA + NAD+ <=> Butanoyl-CoA + NADH + H+ (R01172, EC 1.2.1.10). Catalysed by acetaldehyde dehydrogenase (acetylating): FH974_04420; acetaldehyde dehydrogenase / alcohol dehydrogenase: adhE.
- O-Acetyl-L-homoserine <=> L-Homocysteine. O-Acetyl-L-homoserine + Hydrogen sulfide <=> L-Homocysteine + Acetate (R01287, EC 2.5.1.49). Catalysed by O-acetylhomoserine (thiol)-lyase: FH974_20130.
- 2-Oxosuccinamate <=> Oxaloacetate. 2-Oxosuccinamate + H2O <=> Oxaloacetate + Ammonia (R00348, EC 3.5.1.3). Catalysed by omega-amidase: FH974_07280.
- 5-Methylcytosine <=> Thymine. 5-Methylcytosine + H2O <=> Thymine + Ammonia (R01411, EC 3.5.4.1). Catalysed by cytosine/creatinine deaminase: FH974_22010.
- Cob(I)alamin <=> Cobamide coenzyme. ATP + Cob(I)alamin <=> Triphosphate + Cobamide coenzyme (R01492, EC 2.5.1.17). Catalysed by cob(I)alamin adenosyltransferase: cobO.
- Deoxycytidine <=> dCMP. dCMP + H2O <=> Deoxycytidine + Orthophosphate (R01664, EC 3.1.3.5, 3.1.3.89). Catalysed by 5'-nucleotidase: FH974_07370, FH974_20320; 5'/3'-nucleotidase: surE; 5'-deoxynucleotidase: yfbR; 5'-nucleotidase / UDP-sugar diphosphatase: FH974_03775, FH974_07355.
- Butanoic acid <=> Butanoyl-CoA. Butanoyl-CoA + Acetate <=> Butanoic acid + Acetyl-CoA (R01179, EC 2.8.3.8). Catalysed by acetate CoA/acetoacetate CoA-transferase alpha subunit: FH974_04750; acetate CoA/acetoacetate CoA-transferase beta subunit: FH974_04745.
- Pyridoxal <=> Pyridoxamine. Pyridoxamine + H2O + Oxygen <=> Pyridoxal + Ammonia + Hydrogen peroxide (R01710, EC 1.4.3.5). Catalysed by pyridoxamine 5'-phosphate oxidase: pdxH.
- Pyridoxal <=> Pyridoxine. Pyridoxine + Oxygen <=> Pyridoxal + Hydrogen peroxide (R01711, EC 1.4.3.5). Catalysed by pyridoxamine 5'-phosphate oxidase: pdxH.
- (R)-S-Lactoylglutathione <=> (R)-Lactate. (R)-S-Lactoylglutathione + H2O <=> Glutathione + (R)-Lactate (R01736, EC 3.1.2.6). Catalysed by hydroxyacylglutathione hydrolase: gloB (FH974_03355), FH974_09980.
- O-Acetyl-L-homoserine <=> L-Homoserine. Acetyl-CoA + L-Homoserine <=> CoA + O-Acetyl-L-homoserine (R01776, EC 2.3.1.31). Catalysed by homoserine O-succinyltransferase/O-acetyltransferase: metA.
- D-Glucosamine <=> D-Glucosamine 6-phosphate. ATP + D-Glucosamine <=> ADP + D-Glucosamine 6-phosphate (R01961, EC 2.7.1.8). Catalysed by glucosamine kinase: FH974_13425.
- O-Acetyl-L-homoserine <=> L-Homocysteine. O-Acetyl-L-homoserine + Thiosulfate + Thioredoxin + H+ <=> L-Homocysteine + Sulfite + Thioredoxin disulfide + Acetate (R02026). Catalysed by cystathionine gamma-synthase: FH974_00990; O-acetylhomoserine (thiol)-lyase: FH974_20130.
- Imidazole-4-acetaldehyde <=> Imidazole-4-acetate. Imidazole-4-acetaldehyde + NAD+ + H2O <=> Imidazole-4-acetate + NADH + H+ (R04065, EC 1.2.1.3). Catalysed by aldehyde dehydrogenase (NAD+): FH974_08090.
- Mannitol <=> D-Mannitol 1-phosphate. D-Mannitol 1-phosphate + H2O <=> Mannitol + Orthophosphate (R02167, EC 3.1.3.22). Catalysed by mannitol-1-/sugar-/sorbitol-6-/2-deoxyglucose-6-phosphatase: hxpB (FH974_07070).
- D-Mannitol 1-phosphate <=> D-Fructose 6-phosphate. D-Mannitol 1-phosphate + NAD+ <=> D-Fructose 6-phosphate + NADH + H+ (R00758, EC 1.1.1.17). Catalysed by mannitol-1-phosphate 5-dehydrogenase: FH974_18310.
- (S)-Lactaldehyde <=> (S)-Lactate. (S)-Lactaldehyde + NAD+ + H2O <=> (S)-Lactate + NADH + H+ (R01446, EC 1.2.1.22). Catalysed by lactaldehyde dehydrogenase / glycolaldehyde dehydrogenase: aldA.
- Nicotinamide-beta-riboside <=> Nicotinamide. Nicotinamide-beta-riboside + Orthophosphate <=> Nicotinamide + alpha-D-Ribose 1-phosphate (R02294, EC 2.4.2.1). Catalysed by purine-nucleoside phosphorylase: deoD.
- Nicotinamide-beta-riboside <=> Nicotinamide D-ribonucleotide. Nicotinamide D-ribonucleotide + H2O <=> Nicotinamide-beta-riboside + Orthophosphate (R02323, EC 3.1.3.5). Catalysed by 5'-nucleotidase: FH974_07370, FH974_20320; 5'/3'-nucleotidase: surE; 5'-nucleotidase / UDP-sugar diphosphatase: FH974_03775, FH974_07355.
- Nicotinamide D-ribonucleotide <=> NAD+. NAD+ + H2O <=> AMP + Nicotinamide D-ribonucleotide (R00103, EC 3.6.1.22, 3.6.1.9). Catalysed by NAD+ diphosphatase: nudC; nucleoside triphosphate diphosphatase: mazG.
- Nicotinamide D-ribonucleotide <=> NAD+. ATP + Nicotinamide D-ribonucleotide <=> Diphosphate + NAD+ (R00137, EC 2.7.7.18). Catalysed by nicotinate-nucleotide adenylyltransferase: FH974_20390.
- Nicotinamide D-ribonucleotide <=> Nicotinate D-ribonucleotide. Nicotinamide D-ribonucleotide + H2O <=> Nicotinate D-ribonucleotide + Ammonia (R02322, EC 3.5.1.42). Catalysed by nicotinamide-nucleotide amidase: pncC (FH974_02605).
- L-Rhamnulose <=> L-Rhamnulose 1-phosphate. ATP + L-Rhamnulose <=> ADP + L-Rhamnulose 1-phosphate (R03014, EC 2.7.1.5). Catalysed by rhamnulokinase: rhaB.
- L-Rhamnulose 1-phosphate <=> Glycerone phosphate. L-Rhamnulose 1-phosphate <=> Glycerone phosphate + (S)-Lactaldehyde (R02263, EC 4.1.2.19). Catalysed by rhamnulose-1-phosphate aldolase: rhaD.
- Deoxycytidine <=> Deoxyuridine. Deoxycytidine + H2O <=> Deoxyuridine + Ammonia (R02485, EC 3.5.4.5). Catalysed by cytidine deaminase: cdd.
- Deoxyuridine <=> dUMP. ATP + Deoxyuridine <=> ADP + dUMP (R02099, EC 2.7.1.21). Catalysed by thymidine kinase: FH974_04915.
- Deoxyuridine <=> dUMP. dUMP + H2O <=> Deoxyuridine + Orthophosphate (R02102, EC 3.1.3.5, 3.1.3.89). Catalysed by 5'-nucleotidase: FH974_07370, FH974_20320; 5'/3'-nucleotidase: surE; 5'-deoxynucleotidase: yfbR; 5'-nucleotidase / UDP-sugar diphosphatase: FH974_03775, FH974_07355.
- Deoxyuridine <=> Uracil. Deoxyuridine + Orthophosphate <=> Uracil + 2-Deoxy-D-ribose 1-phosphate (R02484, EC 2.4.2.3, 2.4.2.4, 2.4.2.1). Catalysed by uridine phosphorylase: udp, FH974_06765; thymidine phosphorylase: deoA; purine-nucleoside phosphorylase: deoD.
- (R)-S-Lactoylglutathione <=> Methylglyoxal. (R)-S-Lactoylglutathione <=> Glutathione + Methylglyoxal (R02530, EC 4.4.1.5). Catalysed by lactoylglutathione lyase: FH974_20315, FH974_22540.
- Mannitol <=> D-Mannitol 1-phosphate. Protein N(pi)-phospho-L-histidine + Mannitol <=> Protein histidine + D-Mannitol 1-phosphate (R02704, EC 2.7.1.197). Catalysed by mannitol PTS system EIICBA or EIICB component: FH974_18305.
- beta-D-Fructose 6-phosphate <=> alpha-D-Glucose 6-phosphate. alpha-D-Glucose 6-phosphate <=> beta-D-Fructose 6-phosphate (R02740, EC 5.3.1.9). Catalysed by glucose-6-phosphate isomerase: pgi.
- 2-Deoxy-D-ribose 1-phosphate <=> 2-Deoxy-D-ribose 5-phosphate (R02749, EC 5.4.2.7). Catalysed by phosphopentomutase: FH974_12840.
- 2-Deoxy-D-ribose 5-phosphate <=> D-Glyceraldehyde 3-phosphate. 2-Deoxy-D-ribose 5-phosphate <=> D-Glyceraldehyde 3-phosphate + Acetaldehyde (R01066, EC 4.1.2.4). Catalysed by deoxyribose-phosphate aldolase: deoC (FH974_12850).
- 2-Deoxy-D-ribose 5-phosphate <=> Deoxyribose. 2-Deoxy-D-ribose 5-phosphate + ADP <=> Deoxyribose + ATP (R02750, EC 2.7.1.15). Catalysed by ribokinase: rbsK.
- 3-Oxoacyl-[acyl-carrier protein] <=> (3R)-3-Hydroxyacyl-[acyl-carrier protein]. (3R)-3-Hydroxyacyl-[acyl-carrier protein] + NADP+ <=> 3-Oxoacyl-[acyl-carrier protein] + NADPH + H+ (R02767, EC 1.1.1.100). Catalysed by 3-oxoacyl-[acyl-carrier protein] reductase: fabG, FH974_17275, FH974_21020.
- (3R)-3-Hydroxyacyl-[acyl-carrier protein] <=> trans-2,3-Dehydroacyl-[acyl-carrier protein]. (3R)-3-Hydroxyacyl-[acyl-carrier protein] <=> trans-2,3-Dehydroacyl-[acyl-carrier protein] + H2O (R10208, EC 4.2.1.59). Catalysed by 3-hydroxyacyl-[acyl-carrier protein] dehydratase / trans-2-decenoyl-[acyl-carrier protein] isomerase: fabA; 3-hydroxyacyl-[acyl-carrier-protein] dehydratase: fabZ.
- UDP-N-acetylmuramoyl-L-alanine <=> UDP-N-acetylmuramoyl-L-alanyl-D-glutamate. ATP + UDP-N-acetylmuramoyl-L-alanine + D-Glutamate <=> ADP + Orthophosphate + UDP-N-acetylmuramoyl-L-alanyl-D-glutamate (R02783, EC 6.3.2.9). Catalysed by UDP-N-acetylmuramoylalanine--D-glutamate ligase: FH974_01840.
- UDP-N-acetylmuramoyl-L-alanyl-gamma-D-glutamyl-L-lysine <=> UDPMurNAc(oyl-L-Ala-D-gamma-Glu-L-Lys-D-Ala-D-Ala). ATP + UDP-N-acetylmuramoyl-L-alanyl-gamma-D-glutamyl-L-lysine + D-Alanyl-D-alanine <=> ADP + Orthophosphate + UDPMurNAc(oyl-L-Ala-D-gamma-Glu-L-Lys-D-Ala-D-Ala) (R04573, EC 6.3.2.10). Catalysed by UDP-N-acetylmuramoyl-tripeptide--D-alanyl-D-alanine ligase: murF.
- UDPMurNAc(oyl-L-Ala-D-gamma-Glu-L-Lys-D-Ala-D-Ala) <=> MurAc(oyl-L-Ala-D-gamma-Glu-L-Lys-D-Ala-D-Ala)-diphospho-undecaprenol. UDPMurNAc(oyl-L-Ala-D-gamma-Glu-L-Lys-D-Ala-D-Ala) + di-trans,poly-cis-Undecaprenyl phosphate <=> UMP + MurAc(oyl-L-Ala-D-gamma-Glu-L-Lys-D-Ala-D-Ala)-diphospho-undecaprenol (R05629, EC 2.7.8.13). Catalysed by phospho-N-acetylmuramoyl-pentapeptide-transferase: mraY.
- MurAc(oyl-L-Ala-D-gamma-Glu-L-Lys-D-Ala-D-Ala)-diphospho-undecaprenol <=> Undecaprenyl-diphospho-N-acetylmuramoyl-(N-acetylglucosamine)-L-alanyl-gamma-D-glutamyl-L-lysyl-D-alanyl-D-alanine. MurAc(oyl-L-Ala-D-gamma-Glu-L-Lys-D-Ala-D-Ala)-diphospho-undecaprenol + UDP-N-acetyl-alpha-D-glucosamine <=> Undecaprenyl-diphospho-N-acetylmuramoyl-(N-acetylglucosamine)-L-alanyl-gamma-D-glutamyl-L-lysyl-D-alanyl-D-alanine + UDP (R05662, EC 2.4.1.227). Catalysed by UDP-N-acetylglucosamine--N-acetylmuramyl-(pentapeptide) pyrophosphoryl-undecaprenol N-acetylglucosamine transferase: murG.
- XTP <=> Xanthosine 5'-phosphate. XTP + H2O <=> Xanthosine 5'-phosphate + Diphosphate (R02720, EC 3.6.1.66). Catalysed by XTP/dITP diphosphohydrolase: FH974_02250.
- Pantetheine <=> Pantetheine 4'-phosphate. ATP + Pantetheine <=> ADP + Pantetheine 4'-phosphate (R02971, EC 2.7.1.33). Catalysed by type III pantothenate kinase: FH974_15015.
- N-Formyl-L-aspartate <=> L-Aspartate. N-Formyl-L-aspartate + H2O <=> Formate + L-Aspartate (R00526, EC 3.5.1.15). Catalysed by aspartoacylase: FH974_17370.
- UDP-N-acetylmuramoyl-L-alanine <=> UDP-N-acetylmuramate. ATP + UDP-N-acetylmuramate + L-Alanine <=> ADP + Orthophosphate + UDP-N-acetylmuramoyl-L-alanine (R03193, EC 6.3.2.8). Catalysed by UDP-N-acetylmuramate--alanine ligase: murC (FH974_01855).
- O-Acetyl-L-homoserine <=> L-Cystathionine. O-Acetyl-L-homoserine + L-Cysteine <=> L-Cystathionine + Acetate (R03217, EC 2.5.1.48). Catalysed by cystathionine gamma-synthase: FH974_00990.
- 4-Trimethylammoniobutanal <=> 4-Trimethylammoniobutanoate. 4-Trimethylammoniobutanal + NAD+ + H2O <=> 4-Trimethylammoniobutanoate + NADH + H+ (R03283, EC 1.2.1.3). Catalysed by aldehyde dehydrogenase (NAD+): FH974_08090.
- 3-Carboxy-cis,cis-muconate <=> 3,4-Dihydroxybenzoate. 3,4-Dihydroxybenzoate + Oxygen <=> 3-Carboxy-cis,cis-muconate (R01631, EC 1.13.11.3). Catalysed by protocatechuate 3,4-dioxygenase, beta subunit: FH974_16590.
- 2-Carboxy-2,5-dihydro-5-oxofuran-2-acetate <=> 2-Oxo-2,3-dihydrofuran-5-acetate. 2-Carboxy-2,5-dihydro-5-oxofuran-2-acetate <=> 2-Oxo-2,3-dihydrofuran-5-acetate + CO2 (R03470, EC 4.1.1.44). Catalysed by 4-carboxymuconolactone decarboxylase: FH974_24235.
- 2',3'-Cyclic AMP <=> 3'-AMP. 2',3'-Cyclic AMP + H2O <=> 3'-AMP (R03537, EC 3.1.4.16). Catalysed by 2',3'-cyclic-nucleotide 2'-phosphodiesterase / 3'-nucleotidase: FH974_14310, FH974_20120.
- 3'-AMP <=> Adenosine. 3'-AMP + H2O <=> Adenosine + Orthophosphate (R01562, EC 3.1.3.6). Catalysed by 2',3'-cyclic-nucleotide 2'-phosphodiesterase / 3'-nucleotidase: FH974_14310, FH974_20120; 5'/3'-nucleotidase: surE.
- 2',3'-Cyclic UMP <=> 3'-UMP. 2',3'-Cyclic UMP + H2O <=> 3'-UMP (R03538, EC 3.1.4.16). Catalysed by 2',3'-cyclic-nucleotide 2'-phosphodiesterase / 3'-nucleotidase: FH974_14310, FH974_20120.
- 3'-UMP <=> Uridine. 3'-UMP + H2O <=> Uridine + Orthophosphate (R01877, EC 3.1.3.6). Catalysed by 2',3'-cyclic-nucleotide 2'-phosphodiesterase / 3'-nucleotidase: FH974_14310, FH974_20120; 5'/3'-nucleotidase: surE.
- Carbamate <=> Carbamoyl phosphate. ATP + Carbamate <=> ADP + Carbamoyl phosphate (R01395, EC 2.7.2.2, 6.3.5.5). Catalysed by carbamate kinase: FH974_06945, arcC; carbamoyl-phosphate synthase large subunit: carB; carbamoyl-phosphate synthase small subunit: carA.
- Hydrogen selenide <=> Selenophosphoric acid. ATP + Hydrogen selenide + H2O <=> AMP + Selenophosphoric acid + Orthophosphate (R03595, EC 2.7.9.3). Catalysed by selenide, water dikinase: selD (FH974_10710).
- Glutaminyl-tRNA <=> L-Glutamine. ATP + L-Glutamine + tRNA(Gln) <=> AMP + Diphosphate + Glutaminyl-tRNA (R03652, EC 6.1.1.18). Catalysed by glutaminyl-tRNA synthetase: glnS (FH974_04650).
- Phylloquinone <=> Phylloquinol. Phylloquinone + NADH + H+ <=> Phylloquinol + NAD+ (R03816, EC 1.6.5.2). Catalysed by NAD(P)H dehydrogenase (quinone): FH974_08305; NAD(P)H dehydrogenase (quinone): wrbA, FH974_13345.
- 2',3'-Cyclic CMP <=> 3'-CMP. 2',3'-Cyclic CMP + H2O <=> 3'-CMP (R03929, EC 3.1.4.16). Catalysed by 2',3'-cyclic-nucleotide 2'-phosphodiesterase / 3'-nucleotidase: FH974_14310, FH974_20120.
- 3'-CMP <=> Cytidine. 3'-CMP + H2O <=> Cytidine + Orthophosphate (R02370, EC 3.1.3.6). Catalysed by 2',3'-cyclic-nucleotide 2'-phosphodiesterase / 3'-nucleotidase: FH974_14310, FH974_20120; 5'/3'-nucleotidase: surE.
- 3-Hydroxyisovaleryl-CoA <=> 3-Methylcrotonyl-CoA. 3-Hydroxyisovaleryl-CoA <=> 3-Methylcrotonyl-CoA + H2O (R04137, EC 4.2.1.17). Catalysed by enoyl-CoA hydratase: FH974_25175; 3-hydroxyacyl-CoA dehydrogenase / enoyl-CoA hydratase / 3-hydroxybutyryl-CoA epimerase: fadJ; 3-hydroxyacyl-CoA dehydrogenase / enoyl-CoA hydratase / 3-hydroxybutyryl-CoA epimerase / enoyl-CoA isomerase: fadB.
- 2-Aminoethylphosphonate <=> Phosphonoacetaldehyde. 2-Aminoethylphosphonate + Pyruvate <=> Phosphonoacetaldehyde + L-Alanine (R04152, EC 2.6.1.37). Catalysed by 2-aminoethylphosphonate-pyruvate transaminase: phnW (FH974_08395).
- Globoside <=> alpha-D-Galactosyl-(1->4)-beta-D-galactosyl-(1->4)-beta-D-glucosyl-(1<->1)-ceramide. alpha-D-Galactosyl-(1->4)-beta-D-galactosyl-(1->4)-beta-D-glucosyl-(1<->1)-ceramide + N-Acetyl-D-galactosamine <=> Globoside + H2O (R04184, EC 3.2.1.52). Catalysed by hexosaminidase: FH974_13430, FH974_16640, FH974_23095.
- (2S,3S)-3-Hydroxy-2-methylbutanoyl-CoA <=> 2-Methylacetoacetyl-CoA. (2S,3S)-3-Hydroxy-2-methylbutanoyl-CoA + NAD+ <=> 2-Methylacetoacetyl-CoA + NADH + H+ (R04203, EC 1.1.1.35). Catalysed by 3-hydroxyacyl-CoA dehydrogenase / enoyl-CoA hydratase / 3-hydroxybutyryl-CoA epimerase: fadJ; 3-hydroxyacyl-CoA dehydrogenase / enoyl-CoA hydratase / 3-hydroxybutyryl-CoA epimerase / enoyl-CoA isomerase: fadB.
- (2S,3S)-3-Hydroxy-2-methylbutanoyl-CoA <=> 2-Methylbut-2-enoyl-CoA. (2S,3S)-3-Hydroxy-2-methylbutanoyl-CoA <=> 2-Methylbut-2-enoyl-CoA + H2O (R04204, EC 4.2.1.17). Catalysed by enoyl-CoA hydratase: FH974_25175; 3-hydroxyacyl-CoA dehydrogenase / enoyl-CoA hydratase / 3-hydroxybutyryl-CoA epimerase: fadJ; 3-hydroxyacyl-CoA dehydrogenase / enoyl-CoA hydratase / 3-hydroxybutyryl-CoA epimerase / enoyl-CoA isomerase: fadB.
- N-Acetyl-D-galactosaminyl-(N-acetylneuraminyl)-D-galactosyl-D-glucosylceramide <=> GM3. N-Acetyl-D-galactosaminyl-(N-acetylneuraminyl)-D-galactosyl-D-glucosylceramide + H2O <=> GM3 + N-Acetyl-D-galactosamine (R04586, EC 3.2.1.52). Catalysed by hexosaminidase: FH974_13430, FH974_16640, FH974_23095.
- 5-Hydroxyindoleacetaldehyde <=> 5-Hydroxyindoleacetate. 5-Hydroxyindoleacetaldehyde + NAD+ + H2O <=> 5-Hydroxyindoleacetate + H+ + NADH (R04903, EC 1.2.1.3). Catalysed by aldehyde dehydrogenase (NAD+): FH974_08090.
- Se-Methyl-L-selenocysteine <=> Methaneselenol. Se-Methyl-L-selenocysteine + H2O <=> Pyruvate + Ammonia + Methaneselenol (R09366, EC 4.4.1.1). Catalysed by cystathionine gamma-lyase: FH974_17940.
- L-Selenocysteine <=> L-Selenocystathionine. O-Phosphorylhomoserine + L-Selenocysteine <=> L-Selenocystathionine + Orthophosphate (R04944, EC 2.5.1.48). Catalysed by cystathionine gamma-synthase: FH974_00990.
- L-Selenocystathionine <=> Selenohomocysteine. L-Selenocystathionine + H2O <=> Selenohomocysteine + Ammonia + Pyruvate (R04941, EC 4.4.1.13). Catalysed by cysteine-S-conjugate beta-lyase: FH974_17225; cysteine-S-conjugate beta-lyase: FH974_05020.
- Selenohomocysteine <=> L-Selenomethionine. Selenohomocysteine + 5-Methyltetrahydropteroyltri-L-glutamate <=> L-Selenomethionine + Tetrahydropteroyltri-L-glutamate (R09365, EC 2.1.1.13, 2.1.1.14). Catalysed by 5-methyltetrahydrofolate--homocysteine methyltransferase: metH; 5-methyltetrahydropteroyltriglutamate--homocysteine methyltransferase: metE, FH974_23445.
- L-Selenomethionine <=> Methaneselenol. L-Selenomethionine + H2O <=> Methaneselenol + Ammonia + 2-Oxobutanoate (R04770, EC 4.4.1.1). Catalysed by cystathionine gamma-lyase: FH974_17940.
- L-Selenomethionine <=> Selenomethionyl-tRNA(Met). ATP + L-Selenomethionine + tRNA(Met) <=> AMP + Diphosphate + Selenomethionyl-tRNA(Met) (R04773, EC 6.1.1.10). Catalysed by methionyl-tRNA synthetase: metG (FH974_05655).
- L-Selenocysteine <=> L-Selenocystathionine. O-Succinyl-L-homoserine + L-Selenocysteine <=> L-Selenocystathionine + Succinate (R04946, EC 2.5.1.48). Catalysed by cystathionine gamma-synthase: FH974_00990.
- GA2 <=> Lactosylceramide. GA2 + H2O <=> Lactosylceramide + N-Acetyl-D-galactosamine (R03492, EC 3.2.1.52). Catalysed by hexosaminidase: FH974_13430, FH974_16640, FH974_23095.
- 2',3'-Cyclic GMP <=> Guanosine 3'-phosphate. 2',3'-Cyclic GMP + H2O <=> Guanosine 3'-phosphate (R05135, EC 3.1.4.16). Catalysed by 2',3'-cyclic-nucleotide 2'-phosphodiesterase / 3'-nucleotidase: FH974_14310, FH974_20120.
- Guanosine 3'-phosphate <=> Guanosine. Guanosine 3'-phosphate + H2O <=> Guanosine + Orthophosphate (R02148, EC 3.1.3.6). Catalysed by 2',3'-cyclic-nucleotide 2'-phosphodiesterase / 3'-nucleotidase: FH974_14310, FH974_20120; 5'/3'-nucleotidase: surE.
- trans-3-Chloroacrylic acid <=> trans-3-Chloroallyl aldehyde. trans-3-Chloroallyl aldehyde + H2O <=> trans-3-Chloroacrylic acid + 2 H+ (R05237, EC 1.2.1.3). Catalysed by aldehyde dehydrogenase (NAD+): FH974_08090.
- trans-3-Chloroallyl aldehyde <=> trans-3-Chloro-2-propene-1-ol. trans-3-Chloro-2-propene-1-ol + NAD+ <=> trans-3-Chloroallyl aldehyde + NADH + H+ (R05233, EC 1.1.1.1). Catalysed by S-(hydroxymethyl)glutathione dehydrogenase / alcohol dehydrogenase: FH974_12250; acetaldehyde dehydrogenase / alcohol dehydrogenase: adhE; alcohol dehydrogenase: yiaY.
- cis-3-Chloroacrylic acid <=> cis-3-Chloroallyl aldehyde. cis-3-Chloroallyl aldehyde + H2O <=> cis-3-Chloroacrylic acid + 2 H+ (R05238, EC 1.2.1.3). Catalysed by aldehyde dehydrogenase (NAD+): FH974_08090.
- cis-3-Chloroallyl aldehyde <=> cis-3-Chloro-2-propene-1-ol. cis-3-Chloro-2-propene-1-ol + NAD+ <=> cis-3-Chloroallyl aldehyde + NADH + H+ (R05234, EC 1.1.1.1). Catalysed by S-(hydroxymethyl)glutathione dehydrogenase / alcohol dehydrogenase: FH974_12250; acetaldehyde dehydrogenase / alcohol dehydrogenase: adhE; alcohol dehydrogenase: yiaY.
- Chloroacetic acid <=> Chloroacetaldehyde. Chloroacetaldehyde + NAD+ + H2O <=> Chloroacetic acid + NADH + H+ (R05286, EC 1.2.1.3). Catalysed by aldehyde dehydrogenase (NAD+): FH974_08090.
- Reduced riboflavin <=> Riboflavin. Reduced riboflavin + NADP+ <=> Riboflavin + NADPH + H+ (R05707, EC 1.5.1.41). Catalysed by NAD(P)H-flavin reductase: fre.
- L-Allothreonine <=> Glycine. L-Allothreonine <=> Glycine + Acetaldehyde (R06171, EC 4.1.2.48). Catalysed by threonine aldolase: ltaE.
- Reduced riboflavin <=> Riboflavin. Reduced riboflavin + NAD+ <=> Riboflavin + NADH + H+ (R09750, EC 1.5.1.41). Catalysed by NAD(P)H-flavin reductase: fre.
- 1D-chiro-Inositol <=> 1-Keto-D-chiro-inositol. 1D-chiro-Inositol + NAD+ <=> 1-Keto-D-chiro-inositol + NADH + H+ (R09951, EC 1.1.1.369). Catalysed by myo-inositol 2-dehydrogenase / D-chiro-inositol 1-dehydrogenase: iolG.
- (S)-2-Aminobutanoate <=> 2-Oxobutanoate. (S)-2-Aminobutanoate + 2-Oxoglutarate <=> 2-Oxobutanoate + L-Glutamate (R10991, EC 2.6.1.42). Catalysed by branched-chain amino acid aminotransferase: ilvE.
- (S)-2-Aminobutanoate <=> gamma-L-Glutamyl-L-2-aminobutyrate. ATP + L-Glutamate + (S)-2-Aminobutanoate <=> ADP + Orthophosphate + gamma-L-Glutamyl-L-2-aminobutyrate (R10993, EC 6.3.2.2). Catalysed by glutamate---cysteine ligase: FH974_02735.
- gamma-L-Glutamyl-L-2-aminobutyrate <=> Ophthalmate. ATP + gamma-L-Glutamyl-L-2-aminobutyrate + Glycine <=> ADP + Orthophosphate + Ophthalmate (R10994, EC 6.3.2.3). Catalysed by glutathione synthase: gshB.
- H. pylori KDO2-lipid IVA <=> Stearoyl-KDO2-lipid IVA. Octadecanoyl-[acyl-carrier protein] + H. pylori KDO2-lipid IVA <=> Stearoyl-KDO2-lipid IVA + Acyl-carrier protein (R12193, EC 2.3.1.-). Catalysed by Kdo2-lipid IVA lauroyltransferase/acyltransferase: lpxL.
- Acyl-[acyl-carrier protein] <=> Acyl phosphate. Acyl-[acyl-carrier protein] + Orthophosphate <=> Acyl phosphate + Acyl-carrier protein (R12240, EC 2.3.1.274). Catalysed by phosphate acyltransferase: plsX (FH974_05775).
- Acyl-[acyl-carrier protein] + Malonyl-[acyl-carrier protein] <=> 3-Oxoacyl-[acyl-carrier protein] + CO2 + Acyl-carrier protein (R02768, EC 2.3.1.179, 2.3.1.41). Catalysed by 3-oxoacyl-[acyl-carrier-protein] synthase I: fabB, FH974_24595; 3-oxoacyl-[acyl-carrier-protein] synthase II: fabF.

Other genes on the map
- ccoN (FH974_07800): cytochrome-c oxidase, cbb3-type subunit I [K00404; EC 7.1.1.9]
- ccoO (FH974_07795): cytochrome-c oxidase, cbb3-type subunit II [K00405]
- ccoP (FH974_07785): cytochrome-c oxidase, cbb3-type subunit III [K00406]
- FH974_07790: cbb3-type cytochrome c oxidase subunit 3 [K00407]
- petA (FH974_01755): ubiquinol-cytochrome c reductase iron-sulfur subunit [K00411; EC 7.1.1.8]
- FH974_01760: cytochrome bc complex cytochrome b subunit [K00412]
- FH974_01765: cytochrome c1 [K00413]
- cydX (FH974_05095): cytochrome bd-I oxidase subunit CydX [K00424; EC 7.1.1.7]
- FH974_21925: fatty acid desaturase [K00507; EC 1.14.19.1]
- atpB (FH974_15890): F-type H+-transporting ATPase subunit a [K02108]
- atpF (FH974_15880): F-type H+-transporting ATPase subunit b [K02109]
- atpE (FH974_15885): F-type H+-transporting ATPase subunit c [K02110]
- atpA (FH974_15870): F0F1 ATP synthase subunit alpha [K02111; EC 7.1.2.2, 7.2.2.1]
- atpD (FH974_15860): F0F1 ATP synthase subunit beta [K02112; EC 7.1.2.2, 7.2.2.1]
- atpH (FH974_15875): F-type H+-transporting ATPase subunit delta [K02113]
- atpC (FH974_15855): F-type H+-transporting ATPase subunit epsilon [K02114]
- atpG (FH974_15865): F-type H+-transporting ATPase subunit gamma [K02115]
- FH974_00565: cytochrome c oxidase assembly protein [K02258]
- ctaD (FH974_00560): cytochrome c oxidase subunit I [K02274; EC 7.1.1.9]
- ctaD (FH974_23300): cytochrome c oxidase subunit I [K02274; EC 7.1.1.9]
- coxB (FH974_00555): cytochrome c oxidase subunit II [K02275; EC 7.1.1.9]
- FH974_23295: cytochrome c oxidase subunit II [K02275; EC 7.1.1.9]
- FH974_00570: cytochrome c oxidase subunit 3 [K02276; EC 7.1.1.9]
- FH974_23305: cytochrome c oxidase subunit 3 [K02276; EC 7.1.1.9]
- FH974_23310: heme-copper oxidase subunit III family protein [K02276; EC 7.1.1.9]
- FH974_23315: cytochrome C oxidase subunit IV family protein [K02277; EC 7.1.1.9]
- cyoC (FH974_17675): cytochrome o ubiquinol oxidase subunit III [K02299]
- cyoD (FH974_17680): cytochrome o ubiquinol oxidase subunit IV [K02300]
- FH974_04640: glucosamine-6-phosphate deaminase [K02564; EC 3.5.99.6]
- FH974_00815: O-antigen ligase family protein [K02847; EC 2.4.99.26]
- FH974_07030: NapC/NirT family cytochrome c [K03532]
- torC (FH974_09190): pentaheme c-type cytochrome TorC [K03532]
- torD (FH974_09200): molecular chaperone TorD [K03533]
- FH974_01820: peptidoglycan glycosyltransferase FtsI [K03587; EC 3.4.16.4]
- mtgA (FH974_03570): monofunctional biosynthetic peptidoglycan transglycosylase [K03814; EC 2.4.99.28]
- FH974_10195: NAD(P)/FAD-dependent oxidoreductase [K03885; EC 1.6.5.9]
- FH974_24045: FAD-dependent oxidoreductase [K03885; EC 1.6.5.9]
- mrcB (FH974_02085): penicillin-binding protein 1B [K05365; EC 2.4.99.28, 3.4.16.4]
- mrcB (FH974_18390): penicillin-binding protein 1B [K05365; EC 2.4.99.28, 3.4.16.4]
- FH974_01055: PBP1A family penicillin-binding protein [K05366; EC 2.4.99.28, 3.4.16.4]
- mrdA (FH974_03505): penicillin-binding protein 2 [K05515; EC 3.4.16.4]
- FH974_03490: serine hydrolase [K07258; EC 3.4.16.4]
- FH974_07745: D-alanyl-D-alanine carboxypeptidase [K07258; EC 3.4.16.4]
- FH974_19055: D-alanyl-D-alanine carboxypeptidase [K07258; EC 3.4.16.4]
- dacB (FH974_13010): serine-type D-Ala-D-Ala carboxypeptidase [K07259; EC 3.4.16.4, 3.4.21.-]
- FH974_06920: cache domain-containing protein [K08738]

The pathway described above: Metabolic pathways - Photobacterium ganghwense
KEGG pathway pgh01100

Modules complete in this genome
- Valine/isoleucine biosynthesis, pyruvate => valine / 2-oxobutanoate => isoleucine (M00019)
- Serine biosynthesis, glycerate-3P => serine (M00020)
- Cysteine biosynthesis, serine => cysteine (M00021)
- Shikimate pathway, phosphoenolpyruvate + erythrose-4P => chorismate (M00022)
- Tryptophan biosynthesis, chorismate => tryptophan (M00023)
- Phenylalanine biosynthesis, chorismate => phenylpyruvate => phenylalanine (M00024)
- Tyrosine biosynthesis, chorismate => HPP => tyrosine (M00025)
- Riboflavin biosynthesis, plants and bacteria, GTP => riboflavin/FMN/FAD (M00125)
- Tetrahydrofolate biosynthesis, GTP => THF (M00126)
- Fumarate reductase, prokaryotes (M00150)
- C10-C20 isoprenoid biosynthesis, bacteria (M00364)
- Histidine biosynthesis, PRPP => histidine (M00026)
- Thiamine biosynthesis, prokaryotes, AIR (+ DXP/tyrosine) => TMP/TPP (M00127)
- De novo purine biosynthesis, PRPP + glutamine => IMP (M00048)
- Adenine ribonucleotide biosynthesis, IMP => ADP,ATP (M00049)
- Guanine ribonucleotide biosynthesis, IMP => GDP,GTP (M00050)
- De novo pyrimidine biosynthesis, glutamine (+ PRPP) => UMP (M00051)
- Pyrimidine ribonucleotide biosynthesis, UMP => UDP/UTP,CDP/CTP (M00052)
- Cytochrome c oxidase, cbb3-type (M00156)
- Polyamine biosynthesis, arginine => ornithine => putrescine (M00134)
- Ectoine biosynthesis, aspartate => ectoine (M00033)
- Deoxyribonucleotide biosynthesis, ADP/GDP/CDP/UDP => dATP/dGTP/dCTP/dUTP (M00053)
- beta-Oxidation, acyl-CoA synthesis (M00086)
- KDO2-lipid A biosynthesis, Raetz pathway, LpxL-LpxM type (M00060)
- CMP-KDO biosynthesis, ribulose-5P => CMP-KDO (M00063)
- ADP-LDmanHep biosynthesis, sedoheptulose-7P => ADP-LDmanHep (M00064)
- C1-unit interconversion, prokaryotes (M00140)
- Cytochrome bd ubiquinol oxidase (M00153)
- Tyrosine degradation, tyrosine => homogentisate (M00044)
- Histidine degradation, histidine => N-formiminoglutamate => glutamate (M00045)
- Succinate dehydrogenase, prokaryotes (M00149)
- Citrate cycle, first carbon oxidation, oxaloacetate => 2-oxoglutarate (M00010)
- Citrate cycle, second carbon oxidation, 2-oxoglutarate => oxaloacetate (M00011)
- Glyoxylate cycle (M00012)
- Glycolysis, core module involving three-carbon compounds (M00002)
- Gluconeogenesis, oxaloacetate => fructose-6P (M00003)
- Pentose phosphate pathway (Pentose phosphate cycle) (M00004)
- PRPP biosynthesis, ribose-5P => PRPP (M00005)
- Pentose phosphate pathway, oxidative phase, glucose-6P => ribulose-5P (M00006)
- NAD biosynthesis, aspartate => quinolinate => NAD (M00115)
- Menaquinone biosynthesis, chorismate (+ polyprenyl-PP) => menaquinol (M00116)
- Ubiquinone biosynthesis, prokaryotes, chorismate (+ polyprenyl-PP) => ubiquinol (M00117)
- Glutathione biosynthesis, glutamate => glutathione (M00118)
- Pentose phosphate pathway, non-oxidative phase, fructose-6P => ribose-5P (M00007)
- Entner-Doudoroff pathway, glucose-6P => glyceraldehyde-3P + pyruvate (M00008)
- Citrate cycle (TCA cycle, Krebs cycle) (M00009)
- Proline biosynthesis, glutamate => proline (M00015)
- Lysine biosynthesis, succinyl-DAP pathway, aspartate => lysine (M00016)
- Methionine biosynthesis, aspartate => homoserine => methionine (M00017)
- Threonine biosynthesis, aspartate => homoserine => threonine (M00018)
- Coenzyme A biosynthesis, pantothenate => CoA (M00120)
- Heme biosynthesis, plants and bacteria, glutamate => heme (M00121)
- Biotin biosynthesis, pimeloyl-ACP/CoA => biotin (M00123)
- Pyridoxal phosphate biosynthesis, erythrose-4P => pyridoxal-P (M00124)
- C5 isoprenoid biosynthesis, non-mevalonate pathway (M00096)
- Assimilatory sulfate reduction, sulfate => H2S (M00176)
- Cytochrome bc1 complex respiratory unit (M00151)
- Cytochrome c oxidase, prokaryotes (M00155)
- Glycine cleavage system (M00621)
- Galactose degradation, Leloir pathway, galactose => alpha-D-glucose-1P (M00632)
- Cytochrome o ubiquinol oxidase (M00417)
- UDP-Gal biosynthesis, Gal => UDP-Gal (M00554)
- Dissimilatory nitrate reduction, nitrate => ammonia (M00530)
- Isoleucine biosynthesis, threonine => 2-oxobutanoate => isoleucine (M00570)
- F-type ATPase, prokaryotes and chloroplasts (M00157)
- Phosphate acetyltransferase-acetate kinase pathway, acetyl-CoA => acetate (M00579)
- Leucine biosynthesis, 2-oxoisovalerate => 2-oxoisocaproate (M00432)
- Fatty acid biosynthesis, initiation (M00082)
- Fatty acid biosynthesis, elongation (M00083)
- CAM (Crassulacean acid metabolism), dark (M00168)
- Pyruvate oxidation, pyruvate => acetyl-CoA (M00307)
- beta-Oxidation (M00087)
- Phosphatidylethanolamine (PE) biosynthesis, PA => PS => PE (M00093)
- Arginine biosynthesis, ornithine => arginine (M00844)
- Siroheme biosynthesis, glutamyl-tRNA => siroheme (M00846)
- Glycogen degradation, glycogen => glucose-6P (M00855)
- dTDP-L-Rha biosynthesis, Glc-1P => dTDP-L-Rha (M00793)
- Glycogen biosynthesis, glucose-1P => glycogen/starch (M00854)
- Lipoic acid biosynthesis, plants and bacteria, octanoyl-ACP => dihydrolipoyl-E2/H (M00881)
- Molybdenum cofactor biosynthesis, GTP => molybdenum cofactor (M00880)
- Proline degradation, proline => glutamate (M00970)
- Guanine ribonucleotide degradation, GMP => Urate (M00959)
- UDP-GlcNAc biosynthesis, prokaryotes, Fru-6P => UDP-GlcNAc (M00909)
- Adenine ribonucleotide degradation, AMP => Urate (M00958)
- Thiamine salvage pathway, HMP/HET => TMP (M00899)
- UDP-MurNAc biosynthesis, Fru-6P => UDP-MurNAc (M00995)
- GDP-DDmanHep biosynthesis, sedoheptulose-7P => GDP-DDmanHep (M01028)
- UDP-GlcA/GalA biosynthesis, UDP-Glc => UDP-GlcA => UDP-GalA (M00999)
- UDP-QuiNAc biosynthesis, UDP-GlcNAc => UDP-QuiNAc (M01009)
- Methylcitrate cycle (M00982)

Related pathways
- Glycolysis / Gluconeogenesis; Citrate cycle (TCA cycle); Pentose phosphate pathway; Pentose and glucuronate interconversions; Fructose and mannose metabolism; Galactose metabolism; Ascorbate and aldarate metabolism; Fatty acid biosynthesis; Fatty acid degradation; Ubiquinone and other terpenoid-quinone biosynthesis; Oxidative phosphorylation; Arginine biosynthesis; Purine metabolism; Pyrimidine metabolism; Alanine, aspartate and glutamate metabolism; Glycine, serine and threonine metabolism; Monobactam biosynthesis; Cysteine and methionine metabolism; Valine, leucine and isoleucine degradation; Valine, leucine and isoleucine biosynthesis; Lysine biosynthesis; Lysine degradation; Arginine and proline metabolism; Carbapenem biosynthesis; Histidine metabolism; Tyrosine metabolism; Phenylalanine metabolism; Benzoate degradation; Tryptophan metabolism; Phenylalanine, tyrosine and tryptophan biosynthesis; Novobiocin biosynthesis; beta-Alanine metabolism; Taurine and hypotaurine metabolism; Phosphonate and phosphinate metabolism; Selenocompound metabolism; Cyanoamino acid metabolism; D-Amino acid metabolism; Glutathione metabolism; Starch and sucrose metabolism; Other glycan degradation; Amino sugar and nucleotide sugar metabolism; Streptomycin biosynthesis; Polyketide sugar unit biosynthesis; Acarbose and validamycin biosynthesis; Lipopolysaccharide biosynthesis; O-Antigen nucleotide sugar biosynthesis; O-Antigen repeat unit biosynthesis; Exopolysaccharide biosynthesis; Peptidoglycan biosynthesis; Teichoic acid biosynthesis; Glycerolipid metabolism; Inositol phosphate metabolism; Glycerophospholipid metabolism; alpha-Linolenic acid metabolism; Sphingolipid metabolism; Pyruvate metabolism; Chloroalkane and chloroalkene degradation; Naphthalene degradation; Aminobenzoate degradation; Glyoxylate and dicarboxylate metabolism; Nitrotoluene degradation; Propanoate metabolism; Styrene degradation; Butanoate metabolism; C5-Branched dibasic acid metabolism; One carbon pool by folate; Methane metabolism; Carbon fixation by Calvin cycle; Other carbon fixation pathways; Thiamine metabolism; Riboflavin metabolism; Vitamin B6 metabolism; Nicotinate and nicotinamide metabolism; Pantothenate and CoA biosynthesis; Biotin metabolism; Lipoic acid metabolism; Folate biosynthesis; Porphyrin metabolism; Terpenoid backbone biosynthesis; Limonene degradation; Pinene, camphor and geraniol degradation; Nitrogen metabolism; Sulfur metabolism; Caprolactam degradation; Biosynthesis of various plant secondary metabolites; Biosynthesis of unsaturated fatty acids; Biosynthesis of siderophore group nonribosomal peptides
